Transport, extracellular in Staphylococcus aureus M0676 (part 1 of 2)
Subsystem of AGORA2 Staphylococcus aureus M0676, a genome-scale metabolic model of Staphylococcus aureus M0676, version 2.01. It holds 184 reactions and 146 genes.

1. 2-Oxobutanoate transport via proton symport, reversible
   2-Oxobutanoate [extracellular space] + proton [extracellular space] <-> 2-Oxobutanoate [cytosol] + proton [cytosol]

2. Acetaldehyde Reversible Transport
   Acetaldehyde [extracellular space] <-> Acetaldehyde [cytosol]

3. N-Acetyl-D-glucosamine transport via PEP:Pyr PTS, EC 2.7.1.69
   N-acetyl-D-glucosamine [extracellular space] + Phosphoenolpyruvate [cytosol] -> N-acetyl-D-glucosamine 6-phosphate(2-) [cytosol] + Pyruvate [cytosol]
   Genes: (U35_RS05080 or U35_RS12135) and (U35_RS05080 or U35_RS12135) and U35_RS08800 and unknown gene

4. N-acetylneuraminic acid uptake via ABC transporter
   N-acetylneuraminate [extracellular space] + ATP [cytosol] + Water [cytosol] -> N-acetylneuraminate [cytosol] + ADP [cytosol] + proton [cytosol] + hydrogenphosphate [cytosol]

5. R acetoin diffusion
   (R)-Acetoin [extracellular space] <-> (R)-Acetoin [cytosol]

6. acetate transporter
   Acetate [extracellular space] <-> Acetate [cytosol]

7. Adenosine Transport Cnt3
   Adenosine [extracellular space] + proton [extracellular space] <-> Adenosine [cytosol] + proton [cytosol]
   Genes: U35_RS06495

8. 2-oxoglutarate reversible transport via symport
   2-Oxoglutarate [extracellular space] + proton [extracellular space] <-> 2-Oxoglutarate [cytosol] + proton [cytosol]
   Genes: U35_RS17060

9. L-alanyl-L-aspartate transport via ABC system
   L-alanyl-L-aspartate [extracellular space] + ATP [cytosol] + Water [cytosol] -> ADP [cytosol] + L-alanyl-L-aspartate [cytosol] + proton [cytosol] + hydrogenphosphate [cytosol]
   Genes: (U35_RS08340 or U35_RS08360) or (U35_RS08365 or U35_RS08330) or (U35_RS08355 or U35_RS08335) or U35_RS15935 or (U35_RS08345 or U35_RS04940 or U35_RS08350)

10. L-alanyl-L-glutamine transport via ABC system
   L-alanyl-L-glutamine [extracellular space] + ATP [cytosol] + Water [cytosol] -> ADP [cytosol] + L-alanyl-L-glutamine [cytosol] + proton [cytosol] + hydrogenphosphate [cytosol]
   Genes: (U35_RS08360 or U35_RS08340) or (U35_RS08365 or U35_RS08330) or (U35_RS08355 or U35_RS08335) or U35_RS15935 or (U35_RS08345 or U35_RS04940 or U35_RS08350)

11. L-alanyl-L-glutamate transport via ABC system
   L-alanyl-L-glutamate [extracellular space] + ATP [cytosol] + Water [cytosol] -> ADP [cytosol] + L-alanyl-L-glutamate [cytosol] + proton [cytosol] + hydrogenphosphate [cytosol]
   Genes: (U35_RS08340 or U35_RS08360) or (U35_RS08330 or U35_RS08365) or (U35_RS08355 or U35_RS08335) or U35_RS15935 or (U35_RS08350 or U35_RS04940 or U35_RS08345)

12. L-alanylglycine transport via ABC system
   L-alanylglycine [extracellular space] + ATP [cytosol] + Water [cytosol] -> ADP [cytosol] + L-alanylglycine [cytosol] + proton [cytosol] + hydrogenphosphate [cytosol]
   Genes: (U35_RS08360 or U35_RS08340) or (U35_RS08330 or U35_RS08365) or (U35_RS08335 or U35_RS08355) or U35_RS15935 or (U35_RS08350 or U35_RS04940 or U35_RS08345)

13. L-alanyl-L-histidine transport via ABC system
   L-alanyl-L-histidine [extracellular space] + ATP [cytosol] + Water [cytosol] -> ADP [cytosol] + L-alanyl-L-histidine [cytosol] + proton [cytosol] + hydrogenphosphate [cytosol]
   Genes: (U35_RS08340 or U35_RS08360) or (U35_RS08330 or U35_RS08365) or (U35_RS08335 or U35_RS08355) or U35_RS15935 or (U35_RS08345 or U35_RS04940 or U35_RS08350)

14. L-alanyl-L-leucine transport via ABC system
   L-alanyl-L-leucine [extracellular space] + ATP [cytosol] + Water [cytosol] -> ADP [cytosol] + L-alanyl-L-leucine [cytosol] + proton [cytosol] + hydrogenphosphate [cytosol]
   Genes: (U35_RS08360 or U35_RS08340) or (U35_RS08365 or U35_RS08330) or (U35_RS08335 or U35_RS08355) or U35_RS15935 or (U35_RS08350 or U35_RS04940 or U35_RS08345)

15. Transport of Alanine via Pat4
   L-alanine [extracellular space] <-> L-alanine [cytosol]
   Genes: 1158691.3.1604.peg or 1158691.3.2330.peg

16. L-alanyl-L-threonine transport via ABC system
   L-alanyl-L-threonine [extracellular space] + ATP [cytosol] + Water [cytosol] -> ADP [cytosol] + L-alanyl-L-threonine [cytosol] + proton [cytosol] + hydrogenphosphate [cytosol]
   Genes: (U35_RS08360 or U35_RS08340) or (U35_RS08330 or U35_RS08365) or (U35_RS08335 or U35_RS08355) or U35_RS15935 or (U35_RS08345 or U35_RS08350 or U35_RS04940)

17. L-alanine transport in via proton symport
   L-alanine [extracellular space] + proton [extracellular space] -> L-alanine [cytosol] + proton [cytosol]
   Genes: U35_RS10355

18. Alanine-Sodium Symporter
   L-alanine [extracellular space] + Sodium [extracellular space] -> L-alanine [cytosol] + Sodium [cytosol]
   Genes: U35_RS08450

19. arbutin transport via PEP:Pyr PTS
   Arbutin [extracellular space] + Phosphoenolpyruvate [cytosol] -> Arbutin 6-phosphate [cytosol] + Pyruvate [cytosol]
   Genes: unknown genes and U35_RS08800 and unknown gene

20. L-arabinose transport via ABC system, EC 3.6.3.17
   L-arabinose [extracellular space] + ATP [cytosol] + Water [cytosol] -> ADP [cytosol] + L-arabinose [cytosol] + proton [cytosol] + hydrogenphosphate [cytosol]
   Genes: U35_RS04825

21. L-arginine transport via ABC system, EC 3.6.3.21
   L-arginine [extracellular space] + ATP [cytosol] + Water [cytosol] -> ADP [cytosol] + L-arginine [cytosol] + proton [cytosol] + hydrogenphosphate [cytosol]
   Genes: 1158691.3.1759_30.peg

22. Y+Lat2 Utilized Transport
   L-arginine [extracellular space] + Ornithine [cytosol] <-> L-arginine [cytosol] + Ornithine [extracellular space]
   Genes: 1158691.3.1074.peg or 1158691.3.19.peg or 1158691.3.2521.peg

23. arsenobetaine transport in via ABC system
   Arsenobetaine [extracellular space] + ATP [cytosol] + Water [cytosol] -> ADP [cytosol] + Arsenobetaine [cytosol] + proton [cytosol] + hydrogenphosphate [cytosol]
   Genes: U35_RS07485 and unknown genes

24. arsenobetaine transport in via proton symport
   Arsenobetaine [extracellular space] + proton [extracellular space] <-> Arsenobetaine [cytosol] + proton [cytosol]
   Genes: U35_RS14570 or U35_RS10320

25. arsenite transport via diffusion
   arsenite [extracellular space] <-> arsenite [cytosol]
   Genes: U35_RS12360

26. Arsenate transport via permease
   arsenate [extracellular space] <-> arsenate [cytosol]
   Genes: U35_RS12360

27. L-aspartate reversible transport via proton symport
   L-aspartate [extracellular space] + proton [extracellular space] <-> L-aspartate [cytosol] + proton [cytosol]
   Genes: U35_RS15525

28. Biotin transport via ABC system
   ATP [cytosol] + Biotin [extracellular space] + Water [cytosol] -> ADP [cytosol] + Biotin [cytosol] + proton [cytosol] + hydrogenphosphate [cytosol]

29. Benzamide transport via proton symport
   Benzamide [extracellular space] + proton [extracellular space] <-> Benzamide [cytosol] + proton [cytosol]

30. beta-glucuronidase reaction product export Benzoate
   benzoate [cytosol] -> benzoate [extracellular space]

31. Calcium transport via proton antiport, irreversible
   calcium(2+) [extracellular space] + proton [cytosol] -> calcium(2+) [cytosol] + proton [extracellular space]

32. cadmium transport out via ABC system, EC 3.6.3.3, 3.6.3.46
   ATP [cytosol] + Cadmium [cytosol] + Water [cytosol] -> ADP [cytosol] + Cadmium [extracellular space] + proton [cytosol] + hydrogenphosphate [cytosol]
   Genes: U35_RS16380

33. L-cysteinylglycine transport via ABC system
   ATP [cytosol] + L-cysteinylglycine [extracellular space] + Water [cytosol] -> ADP [cytosol] + L-cysteinylglycine [cytosol] + proton [cytosol] + hydrogenphosphate [cytosol]
   Genes: (U35_RS08360 or U35_RS08340) or (U35_RS08365 or U35_RS08330) or (U35_RS08335 or U35_RS08355) or U35_RS15935 or (U35_RS08345 or U35_RS08350 or U35_RS04940)

34. choline transport via ABC system
   ATP [cytosol] + Choline [extracellular space] + Water [cytosol] -> ADP [cytosol] + Choline [cytosol] + proton [cytosol] + hydrogenphosphate [cytosol]
   Genes: (U35_RS15835 and U35_RS15840 and U35_RS15830 and U35_RS15845) or U35_RS07490

35. choline transport via proton symport, reversible
   Choline [extracellular space] + proton [extracellular space] <-> Choline [cytosol] + proton [cytosol]
   Genes: U35_RS16665

36. Choline ABC transport
   ATP [cytosol] + Choline sulfate [extracellular space] + Water [cytosol] -> ADP [cytosol] + Choline sulfate [cytosol] + proton [cytosol] + hydrogenphosphate [cytosol]
   Genes: U35_RS15845 and U35_RS15830 and U35_RS15835 and U35_RS15840

37. CO2 Transporter via Diffusion
   Carbon dioxide [extracellular space] <-> Carbon dioxide [cytosol]

38. cobalt transport in/out via permease (no H+)
   Co2+ [cytosol] <-> Co2+ [extracellular space]
   Genes: U35_RS15495 or U35_RS15340

39. L-carnitine transport via ABC system
   ATP [cytosol] + L-Carnitine [extracellular space] + Water [cytosol] -> ADP [cytosol] + L-Carnitine [cytosol] + proton [cytosol] + hydrogenphosphate [cytosol]
   Genes: U35_RS15845 and U35_RS15830 and U35_RS15835 and U35_RS15840

40. Crotono-betaine ABC transport
   ATP [cytosol] + crotonobetaine [extracellular space] + Water [cytosol] -> ADP [cytosol] + crotonobetaine [cytosol] + proton [cytosol] + hydrogenphosphate [cytosol]
   Genes: unknown gene and U35_RS07485 and unknown gene

41. L-cysteine transport via ABC system, EC 3.6.3.21
   ATP [cytosol] + L-cysteine [extracellular space] + Water [cytosol] -> ADP [cytosol] + L-cysteine [cytosol] + proton [cytosol] + hydrogenphosphate [cytosol]
   Genes: U35_RS15675

42. cytidine transport in via proton symport
   Cytidine [extracellular space] + proton [extracellular space] -> Cytidine [cytosol] + proton [cytosol]
   Genes: U35_RS06495

43. Cytidine Transport in via Sodium Symport
   Cytidine [extracellular space] + Sodium [extracellular space] -> Cytidine [cytosol] + Sodium [cytosol]
   Genes: U35_RS05310

44. diacetyl transport out via proton antiport
   Diacetyl [cytosol] + proton [extracellular space] -> Diacetyl [extracellular space] + proton [cytosol]

45. deoxyadenosine transport in via proton symport reversible
   2-deoxyadenosine [extracellular space] + proton [extracellular space] <-> 2-deoxyadenosine [cytosol] + proton [cytosol]
   Genes: unknown gene and U35_RS06495

46. D-Alanine Transport via Proton Symport
   D-alanine [extracellular space] + proton [extracellular space] <-> D-alanine [cytosol] + proton [cytosol]
   Genes: (U35_RS15795 or U35_RS11990) or U35_RS10355 or (unknown gene and (U35_RS15795 or U35_RS11990))

47. deoxycytidine transport in via proton symport reversible
   Deoxycytidine [extracellular space] + proton [extracellular space] <-> Deoxycytidine [cytosol] + proton [cytosol]
   Genes: U35_RS06495

48. Gemcitabine (2,2-difluorodeoxycytidine) Purine nucleoside ABC transporter
   ATP [cytosol] + Gemcitabine [extracellular space] + Water [cytosol] -> ADP [cytosol] + Gemcitabine [cytosol] + proton [cytosol] + hydrogenphosphate [cytosol]

49. 2,2-Difluorodeoxyuridine export
   2,2-Difluorodeoxyuridine [cytosol] -> 2,2-Difluorodeoxyuridine [extracellular space]

50. deoxyguanosine transport in via proton symport
   Deoxyguanosine [extracellular space] + proton [extracellular space] -> Deoxyguanosine [cytosol] + proton [cytosol]
   Genes: U35_RS06495

51. deoxyinosine transport in via proton symport
   Deoxyinosine [extracellular space] + proton [extracellular space] -> Deoxyinosine [cytosol] + proton [cytosol]
   Genes: U35_RS06495

52. Deoxyribose transport via ABC system
   ATP [cytosol] + 2-deoxy-D-ribose [extracellular space] + Water [cytosol] -> ADP [cytosol] + 2-deoxy-D-ribose [cytosol] + proton [cytosol] + hydrogenphosphate [cytosol]
   Genes: U35_RS05100 and unknown genes

53. d_Serine transport via proton symport
   proton [extracellular space] + D-serine [extracellular space] <-> proton [cytosol] + D-serine [cytosol]
   Genes: U35_RS11990 or U35_RS15795

54. deoxyuridine transport in via proton symport
   Deoxyuridine [extracellular space] + proton [extracellular space] -> Deoxyuridine [cytosol] + proton [cytosol]
   Genes: U35_RS06495

55. D-Lactate Transport via Proton Symport
   proton [extracellular space] + D-lactate [extracellular space] <-> proton [cytosol] + D-lactate [cytosol]

56. ethanol reversible transport via proton symport
   Ethanol [extracellular space] + proton [extracellular space] <-> Ethanol [cytosol] + proton [cytosol]

57. Fucose 1-phosphate transport via phosphate antiport
   L-Fucose 1-phosphate [extracellular space] + 2 hydrogenphosphate [cytosol] <-> L-Fucose 1-phosphate [cytosol] + 2 hydrogenphosphate [extracellular space]
   Genes: U35_RS04865

58. iron (II) transport via ABC system
   ATP [cytosol] + Fe2+ [extracellular space] + Water [cytosol] -> ADP [cytosol] + Fe2+ [cytosol] + proton [cytosol] + hydrogenphosphate [cytosol]
   Genes: U35_RS16510 or U35_RS16345

59. iron (III) transport via ABC system, EC 3.6.3.30
   ATP [cytosol] + Fe3+ [extracellular space] + Water [cytosol] -> ADP [cytosol] + Fe3+ [cytosol] + proton [cytosol] + hydrogenphosphate [cytosol]

60. iron III transport
   Fe3+ [extracellular space] -> Fe3+ [cytosol]
   Genes: U35_RS05460 and U35_RS05455

61. Ferrichrome transport via ABC module
   ATP [cytosol] + Ferrichrome [extracellular space] + Water [cytosol] -> ADP [cytosol] + Ferrichrome [cytosol] + proton [cytosol] + hydrogenphosphate [cytosol]
   Genes: (U35_RS07550 and (U35_RS07540 or U35_RS07545) and U35_RS07555) or (unknown gene and U35_RS07120 and unknown genes or (U35_RS14520 and U35_RS14525) or (U35_RS08570 or U35_RS14530 or U35_RS04345)

62. iron (III) dicitrate transport via ABC system
   ATP [cytosol] + 2 Citrate [extracellular space] + Fe3+ [extracellular space] + Water [cytosol] -> ADP [cytosol] + 2 Citrate [cytosol] + Fe3+ [cytosol] + proton [cytosol] + hydrogenphosphate [cytosol]
   Genes: U35_RS06935

63. Folate Transport by ABCa11
   ATP [cytosol] + Folate [cytosol] + Water [cytosol] -> ADP [cytosol] + Folate [extracellular space] + proton [cytosol] + hydrogenphosphate [cytosol]
   Genes: 1158691.3.2114_27.peg

64. formate transport in via proton symport
   Formate [extracellular space] + proton [extracellular space] <-> Formate [cytosol] + proton [cytosol]
   Genes: U35_RS05270 or U35_RS15620

65. D-fructose transport via PEP:Pyr PTS
   D-Fructose [extracellular space] + Phosphoenolpyruvate [cytosol] -> D-Fructose 1-phosphate [cytosol] + Pyruvate [cytosol]
   Genes: U35_RS07380 and U35_RS07380 and U35_RS08800 and U35_RS07380 and unknown gene

66. Glucose-6-phosphate transport via phosphate antiport
   D-Glucose 6-phosphate [extracellular space] + 2 hydrogenphosphate [cytosol] -> D-Glucose 6-phosphate [cytosol] + 2 hydrogenphosphate [extracellular space]
   Genes: U35_RS04865

67. Galactitol transport via PEP:Pyr PTS
   galactitol [extracellular space] + Phosphoenolpyruvate [cytosol] -> Galactitol 1-phosphate [cytosol] + Pyruvate [cytosol]
   Genes: U35_RS08800 and U35_RS04990 and unknown gene and U35_RS04980 and U35_RS04985

68. D-galactose transport via ABC system, EC 3.6.3.17
   ATP [cytosol] + D-Galactose [extracellular space] + Water [cytosol] -> ADP [cytosol] + D-Galactose [cytosol] + proton [cytosol] + hydrogenphosphate [cytosol]

69. D-glucosamine transport via PEP:Pyr PTS
   D-Glucosamine [extracellular space] + Phosphoenolpyruvate [cytosol] -> D-Glucosamine 6-phosphate [cytosol] + Pyruvate [cytosol]
   Genes: U35_RS08800 and unknown gene

70. gbbtn[c] ABC transport
   ATP [cytosol] + gamma-butyrobetaine [extracellular space] + Water [cytosol] -> ADP [cytosol] + gamma-butyrobetaine [cytosol] + proton [cytosol] + hydrogenphosphate [cytosol]
   Genes: unknown gene and U35_RS07485 and unknown gene

71. D-gluconate transport via proton symport, reversible
   D-gluconate [extracellular space] + proton [extracellular space] <-> D-gluconate [cytosol] + proton [cytosol]
   Genes: U35_RS16115

72. D-glucose transport via ABC system, EC 3.6.3.17
   ATP [cytosol] + D-glucose [extracellular space] + Water [cytosol] -> ADP [cytosol] + D-glucose [cytosol] + proton [cytosol] + hydrogenphosphate [cytosol]
   Genes: U35_RS04825

73. D-glucose transport via PEP:Pyr PTS
   D-glucose [extracellular space] + Phosphoenolpyruvate [cytosol] -> D-Glucose 6-phosphate [cytosol] + Pyruvate [cytosol]
   Genes: ((U35_RS10675 or U35_RS04710 or U35_RS16285) and (U35_RS04710 or U35_RS16285) and (U35_RS04710 or U35_RS16285)) or (unknown gene and (U35_RS04710 or U35_RS16285) and (U35_RS04710 or U35_RS16285) and (U35_RS10675 or U35_RS16285 or U35_RS04710) and U35_RS08800) or (U35_RS04965 and U35_RS04965)

74. L-glutamine transport via ABC system, EC 3.6.3.21
   ATP [cytosol] + L-glutamine [extracellular space] + Water [cytosol] -> ADP [cytosol] + L-glutamine [cytosol] + proton [cytosol] + hydrogenphosphate [cytosol]
   Genes: 1158691.3.1758_24.peg

75. L-glutamate transport via ABC system, EC 3.6.3.21
   ATP [cytosol] + L-glutamate [extracellular space] + Water [cytosol] -> ADP [cytosol] + L-glutamate [cytosol] + proton [cytosol] + hydrogenphosphate [cytosol]
   Genes: U35_RS12810

76. L-glutamate transport via proton symport, reversible
   L-glutamate [extracellular space] + proton [extracellular space] <-> L-glutamate [cytosol] + proton [cytosol]
   Genes: U35_RS15525

77. Glycyl-L-asparagine transport via ABC system
   ATP [cytosol] + Glycyl-L-asparagine [extracellular space] + Water [cytosol] -> ADP [cytosol] + Glycyl-L-asparagine [cytosol] + proton [cytosol] + hydrogenphosphate [cytosol]
   Genes: (U35_RS08360 or U35_RS08340) or (U35_RS08365 or U35_RS08330) or (U35_RS08355 or U35_RS08335) or U35_RS15935 or (U35_RS04940 or U35_RS08350 or U35_RS08345)

78. Glycyl-L-aspartate transport via ABC system
   ATP [cytosol] + Glycyl-L-aspartate [extracellular space] + Water [cytosol] -> ADP [cytosol] + Glycyl-L-aspartate [cytosol] + proton [cytosol] + hydrogenphosphate [cytosol]
   Genes: (U35_RS08360 or U35_RS08340) or (U35_RS08365 or U35_RS08330) or (U35_RS08355 or U35_RS08335) or U35_RS15935 or (U35_RS08350 or U35_RS04940 or U35_RS08345)

79. Glycine betaine transport via ABC system
   ATP [cytosol] + glycine betaine [extracellular space] + Water [cytosol] -> ADP [cytosol] + glycine betaine [cytosol] + proton [cytosol] + hydrogenphosphate [cytosol]
   Genes: unknown genes and U35_RS07485) or U35_RS07485

80. Glycine betaine transport via proton symport, reversible
   glycine betaine [extracellular space] + proton [extracellular space] <-> glycine betaine [cytosol] + proton [cytosol]
   Genes: U35_RS14570 or U35_RS10320

81. glycerol-3-phosphate transport in via proton symport irreversible
   Glycerol 3-phosphate [extracellular space] + proton [extracellular space] -> Glycerol 3-phosphate [cytosol] + proton [cytosol]
   Genes: U35_RS05425

82. Gly-Cys ABC transporter
   ATP [cytosol] + Gly-Cys [extracellular space] + Water [cytosol] -> ADP [cytosol] + Gly-Cys [cytosol] + proton [cytosol] + hydrogenphosphate [cytosol]
   Genes: (U35_RS08340 or U35_RS08360) or (U35_RS08330 or U35_RS08365) or (U35_RS08335 or U35_RS08355) or U35_RS15935 or (U35_RS04940 or U35_RS08350 or U35_RS08345)

83. Glycerol Transport via Channel
   Glycerol [cytosol] <-> Glycerol [extracellular space]
   Genes: U35_RS10065

84. Glycyl-L-glutamine transport via ABC system
   ATP [cytosol] + Glycyl-L-glutamine [extracellular space] + Water [cytosol] -> ADP [cytosol] + Glycyl-L-glutamine [cytosol] + proton [cytosol] + hydrogenphosphate [cytosol]
   Genes: (U35_RS08360 or U35_RS08340) or (U35_RS08330 or U35_RS08365) or (U35_RS08355 or U35_RS08335) or U35_RS15935 or (U35_RS08345 or U35_RS08350 or U35_RS04940)

85. Glycyl-L-glutamate transport via ABC system
   ATP [cytosol] + Glycyl-L-glutamate [extracellular space] + Water [cytosol] -> ADP [cytosol] + Glycyl-L-glutamate [cytosol] + proton [cytosol] + hydrogenphosphate [cytosol]
   Genes: (U35_RS08340 or U35_RS08360) or (U35_RS08365 or U35_RS08330) or (U35_RS08335 or U35_RS08355) or U35_RS15935 or (U35_RS08350 or U35_RS04940 or U35_RS08345)

86. Transport of Glycylleucine by the Apical Pept1 Amino Acid Transporters
   Glycylleucine [extracellular space] + proton [extracellular space] -> Glycylleucine [cytosol] + proton [cytosol]
   Genes: (U35_RS08360 or U35_RS08340) or (U35_RS08365 or U35_RS08330) or (U35_RS08335 or U35_RS08355) or U35_RS15935 or (U35_RS08345 or U35_RS04940 or U35_RS08350)

87. Glycyl-L-methionine transport via ABC system
   ATP [cytosol] + Glycyl-L-methionine [extracellular space] + Water [cytosol] -> ADP [cytosol] + Glycyl-L-methionine [cytosol] + proton [cytosol] + hydrogenphosphate [cytosol]
   Genes: (U35_RS08360 or U35_RS08340) or (U35_RS08365 or U35_RS08330) or (U35_RS08335 or U35_RS08355) or U35_RS15935 or (U35_RS08350 or U35_RS04940 or U35_RS08345)